A KEGG organism pathway
Organism: Paradevosia tibetensis (Prokaryotes > Bacteria > Alphaproteobacteria > Paradevosia)
Projected from a reference pathway through KEGG orthologs, so not all of it need apply to this organism.

## Reaction sequence 1 (genes listed for only part of it)
1) GTP => Formamidopyrimidine nucleoside triphosphate. GTP + H2O <=> Formamidopyrimidine nucleoside triphosphate (R00428, EC 3.5.4.16). Catalysed by GTP cyclohydrolase IA: folE (FNA67_13635).
2) Formamidopyrimidine nucleoside triphosphate => 2,5-Diaminopyrimidine nucleoside triphosphate. Formamidopyrimidine nucleoside triphosphate + H2O <=> 2,5-Diaminopyrimidine nucleoside triphosphate + Formate (R05046, EC 3.5.4.16). Catalysed by GTP cyclohydrolase IA: folE.
3) 2,5-Diaminopyrimidine nucleoside triphosphate <=> 2,5-Diamino-6-(5'-triphosphoryl-3',4'-trihydroxy-2'-oxopentyl)-amino-4-oxopyrimidine (R05048, EC 3.5.4.16). Catalysed by GTP cyclohydrolase IA: folE.
4) 2,5-Diamino-6-(5'-triphosphoryl-3',4'-trihydroxy-2'-oxopentyl)-amino-4-oxopyrimidine => 7,8-Dihydroneopterin 3'-triphosphate. 7,8-Dihydroneopterin 3'-triphosphate + H2O <=> 2,5-Diamino-6-(5'-triphosphoryl-3',4'-trihydroxy-2'-oxopentyl)-amino-4-oxopyrimidine (R04639, EC 3.5.4.16). Catalysed by GTP cyclohydrolase IA: folE.
5) 7,8-Dihydroneopterin 3'-triphosphate => Dihydroneopterin phosphate. Reaction R04638. No gene is listed for this step.
6) Dihydroneopterin phosphate => 7,8-Dihydroneopterin. Reaction R04621. No gene is listed for this step.
- Alternative to steps 5-6: 7,8-Dihydroneopterin 3'-triphosphate => 7,8-Dihydroneopterin. 7,8-Dihydroneopterin 3'-triphosphate + 3 H2O <=> 7,8-Dihydroneopterin + 3 Orthophosphate (R04620, EC 3.1.3.1). Catalysed by alkaline phosphatase: phoA (FNA67_15020); alkaline phosphatase D: FNA67_08330.
7) 7,8-Dihydroneopterin => 6-(Hydroxymethyl)-7,8-dihydropterin. 7,8-Dihydroneopterin <=> Glycolaldehyde + 6-(Hydroxymethyl)-7,8-dihydropterin (R03504, EC 4.1.2.25). Catalysed by 7,8-dihydroneopterin aldolase/epimerase/oxygenase: folB (FNA67_13155).
8) 6-(Hydroxymethyl)-7,8-dihydropterin => 6-Hydroxymethyl-7,8-dihydropterin diphosphate. ATP + 6-(Hydroxymethyl)-7,8-dihydropterin <=> AMP + 6-Hydroxymethyl-7,8-dihydropterin diphosphate (R03503, EC 2.7.6.3). Catalysed by 2-amino-4-hydroxy-6-hydroxymethyldihydropteridine diphosphokinase: folK (FNA67_13160).
9) From the product of step 7: 6-(Hydroxymethyl)-7,8-dihydropterin => Dihydropteroate. 6-(Hydroxymethyl)-7,8-dihydropterin + 4-Aminobenzoate <=> Dihydropteroate + H2O (R03066, EC 2.5.1.15). Catalysed by dihydropteroate synthase: folP (FNA67_13150).
10) From the product of step 8: 6-Hydroxymethyl-7,8-dihydropterin diphosphate => Dihydropteroate. 6-Hydroxymethyl-7,8-dihydropterin diphosphate + 4-Aminobenzoate <=> Diphosphate + Dihydropteroate (R03067, EC 2.5.1.15). Catalysed by dihydropteroate synthase: folP.
11) Dihydropteroate => Dihydrofolate. ATP + Dihydropteroate + L-Glutamate <=> ADP + Orthophosphate + Dihydrofolate (R02237, EC 6.3.2.12, 6.3.2.17). Catalysed by dihydrofolate synthase / folylpolyglutamate synthase: FNA67_02735.
12) Dihydrofolate <=> Tetrahydrofolate. Tetrahydrofolate + NAD+ <=> Dihydrofolate + NADH + H+ (R00936, EC 1.5.1.3). Catalysed by dihydrofolate reductase: FNA67_14705. Alternatively: Tetrahydrofolate + NADP+ <=> Dihydrofolate + NADPH + H+ (R00939, EC 1.5.1.3). Catalysed by dihydrofolate reductase: FNA67_14705.

## Reaction sequence 2
1) GTP => (8S)-3',8-Cyclo-7,8-dihydroguanosine 5'-triphosphate. GTP + S-Adenosyl-L-methionine + Reduced acceptor <=> (8S)-3',8-Cyclo-7,8-dihydroguanosine 5'-triphosphate + 5'-Deoxyadenosine + L-Methionine + Acceptor (R09394, EC 4.1.99.22). Catalysed by GTP 3',8-cyclase: moaA (FNA67_05160), moaA (FNA67_06845).
2) (8S)-3',8-Cyclo-7,8-dihydroguanosine 5'-triphosphate => Precursor Z. (8S)-3',8-Cyclo-7,8-dihydroguanosine 5'-triphosphate + H2O <=> Precursor Z + Diphosphate (R11372, EC 4.6.1.17). Catalysed by cyclic pyranopterin monophosphate synthase: moaC (FNA67_10180).
3) Precursor Z => Molybdopterin. Precursor Z + 2 Thiocarboxy-[sulfur-carrier protein] <=> Molybdopterin + 2 Sulfur-carrier protein (R09395, EC 2.8.1.12). Catalysed by molybdopterin synthase catalytic subunit: FNA67_15945.
4) Molybdopterin => Adenylated molybdopterin. ATP + Molybdopterin <=> Diphosphate + Adenylated molybdopterin (R09726, EC 2.7.7.75). Catalysed by molybdopterin adenylyltransferase: moaB (FNA67_05395).
5) Adenylated molybdopterin => Molybdoenzyme molybdenum cofactor. Adenylated molybdopterin + Molybdate <=> Molybdoenzyme molybdenum cofactor + AMP + H2O (R09735, EC 2.10.1.1). Catalysed by molybdopterin molybdotransferase: FNA67_10175.

## Reaction sequence 3
1) Octanoyl-[acp] => [Lipoyl-carrier protein E2]-N6-octanoyl-L-lysine. Octanoyl-[acp] + Lipoyl-carrier protein E2 <=> [Lipoyl-carrier protein E2]-N6-octanoyl-L-lysine + Acyl-carrier protein (R12427, EC 2.3.1.181). Catalysed by lipoyl(octanoyl) transferase: lipB (FNA67_13135).
2) [Lipoyl-carrier protein E2]-N6-octanoyl-L-lysine => Enzyme N6-(dihydrolipoyl)lysine. [Lipoyl-carrier protein E2]-N6-octanoyl-L-lysine + [Fe-S] cluster scaffold protein carrying a [4Fe-4S]2+ cluster + 2 S-Adenosyl-L-methionine + 2 Reduced [2Fe-2S] ferredoxin + 8 H+ <=> Enzyme N6-(dihydrolipoyl)lysine + [Fe-S] cluster scaffold protein + 2 Hydrogen sulfide + 4 Fe2+ + 2 L-Methionine + 2 5'-Deoxyadenosine + 2 Oxidized [2Fe-2S] ferredoxin (R12423, EC 2.8.1.8). Catalysed by lipoyl synthase: lipA (FNA67_10830).
3) From the substrate of step 1: Octanoyl-[acp] => [Glycine cleavage system H]-N6-octanoyl-L-lysine. Octanoyl-[acp] + Glycine cleavage system H <=> [Glycine cleavage system H]-N6-octanoyl-L-lysine + Acyl-carrier protein (R12428, EC 2.3.1.181). Catalysed by lipoyl(octanoyl) transferase: lipB.
4) [Glycine cleavage system H]-N6-octanoyl-L-lysine => Dihydrolipoylprotein. [Glycine cleavage system H]-N6-octanoyl-L-lysine + [Fe-S] cluster scaffold protein carrying a [4Fe-4S]2+ cluster + 2 S-Adenosyl-L-methionine + 2 Reduced [2Fe-2S] ferredoxin + 8 H+ <=> Dihydrolipoylprotein + [Fe-S] cluster scaffold protein + 2 Hydrogen sulfide + 4 Fe2+ + 2 L-Methionine + 2 5'-Deoxyadenosine + 2 Oxidized [2Fe-2S] ferredoxin (R12424, EC 2.8.1.8). Catalysed by lipoyl synthase: lipA.

## Reaction sequence 4
1) L-Glutamate => gamma-L-Glutamyl-L-cysteine. ATP + L-Glutamate + L-Cysteine <=> ADP + Orthophosphate + gamma-L-Glutamyl-L-cysteine (R00894, EC 6.3.2.2). Catalysed by glutamate---cysteine ligase: FNA67_05185.
2) gamma-L-Glutamyl-L-cysteine => Glutathione. ATP + gamma-L-Glutamyl-L-cysteine + Glycine <=> ADP + Orthophosphate + Glutathione (R00497, EC 6.3.2.3). Catalysed by glutathione synthase: gshB (FNA67_21280).

## Reaction sequence 5 (genes listed for only part of it)
1) Uroporphyrinogen III => Precorrin 2. 2 S-Adenosyl-L-methionine + Uroporphyrinogen III <=> 2 S-Adenosyl-L-homocysteine + Precorrin 2 (R03194, EC 2.1.1.107). Catalysed by uroporphyrin-III C-methyltransferase / precorrin-2 dehydrogenase / sirohydrochlorin ferrochelatase: cobA (FNA67_02365), cobA (FNA67_14305); uroporphyrin-III C-methyltransferase: cobA (FNA67_00745).
2) Precorrin 2 => Sirohydrochlorin. Precorrin 2 + NAD+ <=> Sirohydrochlorin + NADH + H+ (R03947, EC 1.3.1.76). Catalysed by uroporphyrin-III C-methyltransferase / precorrin-2 dehydrogenase / sirohydrochlorin ferrochelatase: cobA.
3) Sirohydrochlorin => Cobalt-sirohydrochlorin. Reaction R05807. No gene is listed for this step.
4) Cobalt-sirohydrochlorin => Cobalt-factor III. Cobalt-sirohydrochlorin + S-Adenosyl-L-methionine <=> Cobalt-factor III + S-Adenosyl-L-homocysteine (R05808, EC 2.1.1.151). Catalysed by precorrin-2/cobalt-factor-2 C20-methyltransferase: FNA67_00855.
5) Cobalt-factor III => Cobalt-precorrin 4. S-Adenosyl-L-methionine + Cobalt-factor III + Reduced acceptor <=> S-Adenosyl-L-homocysteine + Cobalt-precorrin 4 + Acceptor (R11580, EC 2.1.1.272). Catalysed by cobalt-precorrin 5A hydrolase / cobalt-factor III methyltransferase / precorrin-3B C17-methyltransferase: cobJ (FNA67_00860).
6) Cobalt-precorrin 4 => Cobalt-precorrin 5A. Cobalt-precorrin 4 + S-Adenosyl-L-methionine <=> Cobalt-precorrin 5A + S-Adenosyl-L-homocysteine (R05810, EC 2.1.1.271). Catalysed by precorrin-4/cobalt-precorrin-4 C11-methyltransferase: cobM (FNA67_00760).
7) Cobalt-precorrin 5A => Cobalt-precorrin 5B. Cobalt-precorrin 5A + H2O <=> Cobalt-precorrin 5B + Acetaldehyde (R07772, EC 3.7.1.12). Catalysed by cobalt-precorrin 5A hydrolase: FNA67_00765; cobalt-precorrin 5A hydrolase / cobalt-factor III methyltransferase / precorrin-3B C17-methyltransferase: cobJ.
8) Cobalt-precorrin 5B => Cobalt-precorrin 6. Cobalt-precorrin 5B + S-Adenosyl-L-methionine <=> Cobalt-precorrin 6 + S-Adenosyl-L-homocysteine (R07773, EC 2.1.1.195). Catalysed by cobalt-precorrin-5B (C1)-methyltransferase: FNA67_00750.
9) Cobalt-precorrin 6 => Cobalt-dihydro-precorrin 6. Cobalt-precorrin 6 + NADH + H+ <=> Cobalt-dihydro-precorrin 6 + NAD+ (R05812, EC 1.3.1.106). Catalysed by precorrin-6A/cobalt-precorrin-6A reductase: FNA67_00755.
10) Cobalt-dihydro-precorrin 6 => Cobalt-precorrin 7. Cobalt-dihydro-precorrin 6 + S-Adenosyl-L-methionine <=> Cobalt-precorrin 7 + S-Adenosyl-L-homocysteine + CO2 (R07774, EC 2.1.1.196). Catalysed by precorrin-6B C5,15-methyltransferase / cobalt-precorrin-6B C5,C15-methyltransferase: cbiE (FNA67_00770).
11) Cobalt-precorrin 7 => Cobalt-precorrin 8. Cobalt-precorrin 7 + S-Adenosyl-L-methionine <=> Cobalt-precorrin 8 + S-Adenosyl-L-homocysteine (R07775, EC 2.1.1.289). Catalysed by precorrin-6B C5,15-methyltransferase / cobalt-precorrin-6B C5,C15-methyltransferase: cbiE.
12) Cobalt-precorrin 8 <=> Cobyrinate (R05814, EC 5.4.99.60). Catalysed by precorrin-8X/cobalt-precorrin-8 methylmutase: cobH (FNA67_00775), FNA67_00850.
13) Cobyrinate => Cob(II)yrinate a,c diamide. Cobyrinate + 2 L-Glutamine + 2 ATP + 2 H2O <=> Cob(II)yrinate a,c diamide + 2 L-Glutamate + 2 ADP + 2 Orthophosphate (R05815, EC 6.3.5.11). Catalysed by cobyrinic acid a,c-diamide synthase: FNA67_00740.

## Reaction sequence 6 (genes listed for only part of it)
1) Uroporphyrinogen III => Precorrin 2. Reaction R03194 (cobA), as in step 1 of reaction sequence 5.
2) Precorrin 2 => Precorrin 3A. S-Adenosyl-L-methionine + Precorrin 2 <=> S-Adenosyl-L-homocysteine + Precorrin 3A + H+ (R03948, EC 2.1.1.130). Catalysed by precorrin-2/cobalt-factor-2 C20-methyltransferase: FNA67_00855.
3) Precorrin 3A => Precorrin 3B. Precorrin 3A + Oxygen + NADH + H+ <=> Precorrin 3B + NAD+ + H2O (R05217, EC 1.14.13.83). Catalysed by precorrin-3B synthase: cobG (FNA67_00845).
4) Precorrin 3B => Precorrin 4. S-Adenosyl-L-methionine + Precorrin 3B <=> S-Adenosyl-L-homocysteine + Precorrin 4 (R05180, EC 2.1.1.131). Catalysed by cobalt-precorrin 5A hydrolase / cobalt-factor III methyltransferase / precorrin-3B C17-methyltransferase: cobJ.
5) Precorrin 4 => Precorrin 5. S-Adenosyl-L-methionine + Precorrin 4 <=> S-Adenosyl-L-homocysteine + Precorrin 5 (R05181, EC 2.1.1.133). Catalysed by precorrin-4/cobalt-precorrin-4 C11-methyltransferase: cobM.
6) Precorrin 5 => Precorrin 6X. Reaction R05219. No gene is listed for this step.
7) Precorrin 6X => Precorrin 6Y. Precorrin 6Y + NADP+ <=> Precorrin 6X + NADPH + H+ (R05150, EC 1.3.1.54). Catalysed by precorrin-6A/cobalt-precorrin-6A reductase: FNA67_00755.
8) Precorrin 6Y => Precorrin 8X. 2 S-Adenosyl-L-methionine + Precorrin 6Y <=> 2 S-Adenosyl-L-homocysteine + Precorrin 8X + CO2 (R05149, EC 2.1.1.132). Catalysed by precorrin-6B C5,15-methyltransferase / cobalt-precorrin-6B C5,C15-methyltransferase: cbiE.
9) Precorrin 8X <=> Hydrogenobyrinate (R05177, EC 5.4.99.61). Catalysed by precorrin-8X/cobalt-precorrin-8 methylmutase: cobH, FNA67_00850.
10) Hydrogenobyrinate => Hydrogenobyrinate a,c diamide. Hydrogenobyrinate + 2 L-Glutamine + 2 ATP + 2 H2O <=> Hydrogenobyrinate a,c diamide + 2 Orthophosphate + 2 L-Glutamate + 2 ADP (R05224, EC 6.3.5.9). Catalysed by cobyrinic acid a,c-diamide synthase: FNA67_00740.
11) Hydrogenobyrinate a,c diamide => Cob(II)yrinate a,c diamide. Hydrogenobyrinate a,c diamide + Cobalt ion + ATP + H2O <=> Cob(II)yrinate a,c diamide + Orthophosphate + ADP + H+ (R05227, EC 6.6.1.2). Catalysed by cobaltochelatase CobN: cobN (FNA67_01975); cobaltochelatase CobS: cobS (FNA67_19090); cobaltochelatase CobT: cobT (FNA67_19100).

## Reaction sequence 7 (genes listed for only part of it)
1) L-Glutamate => L-Glutamyl-tRNA(Glu). tRNA(Glu) + L-Glutamate + ATP <=> L-Glutamyl-tRNA(Glu) + Diphosphate + AMP (R05578, EC 6.1.1.17). Catalysed by glutamyl-tRNA synthetase: FNA67_06890, FNA67_10110.
2) L-Glutamyl-tRNA(Glu) => (S)-4-Amino-5-oxopentanoate. Reaction R04109. No gene is listed for this step.
3) (S)-4-Amino-5-oxopentanoate => 5-Aminolevulinate. 5-Aminolevulinate <=> (S)-4-Amino-5-oxopentanoate (R02272, EC 5.4.3.8). Catalysed by glutamate-1-semialdehyde 2,1-aminomutase: FNA67_07360, FNA67_09085.
4) 5-Aminolevulinate => Porphobilinogen. 2 5-Aminolevulinate <=> Porphobilinogen + 2 H2O (R00036, EC 4.2.1.24). Catalysed by porphobilinogen synthase: hemB (FNA67_09320).
5) Porphobilinogen => Hydroxymethylbilane. 4 Porphobilinogen + H2O <=> Hydroxymethylbilane + 4 Ammonia (R00084, EC 2.5.1.61). Catalysed by hydroxymethylbilane synthase: hemC (FNA67_20515).
6) Hydroxymethylbilane => Uroporphyrinogen III. Hydroxymethylbilane <=> Uroporphyrinogen III + H2O (R03165, EC 4.2.1.75). Catalysed by uroporphyrinogen-III synthase: FNA67_20510.
7) Uroporphyrinogen III => Coproporphyrinogen III. Uroporphyrinogen III <=> Coproporphyrinogen III + 4 CO2 (R03197, EC 4.1.1.37). Catalysed by uroporphyrinogen decarboxylase: FNA67_21055.
8) Coproporphyrinogen III => Protoporphyrinogen IX. Coproporphyrinogen III + Oxygen <=> Protoporphyrinogen IX + 2 CO2 + 2 H2O (R03220, EC 1.3.3.3). Catalysed by coproporphyrinogen III oxidase: hemF (FNA67_16115).
9) Protoporphyrinogen IX => Protoporphyrin. Protoporphyrinogen IX + 3 Acceptor <=> Protoporphyrin + 3 Reduced acceptor (R12605, EC 1.3.99.-). Catalysed by protoporphyrinogen IX oxidase: hemJ (FNA67_21050).
10) Protoporphyrin => Heme. Protoporphyrin + Fe2+ <=> Heme + 2 H+ (R00310, EC 4.98.1.1). Catalysed by protoporphyrin/coproporphyrin ferrochelatase: FNA67_18440.

## Reaction sequence 8 (genes listed for only part of it)
1) Cob(II)yrinate a,c diamide => Adenosyl cobyrinate a,c diamide. 2 ATP + 2 Cob(II)yrinate a,c diamide + [Reduced NADPH---hemoprotein reductase] <=> 2 Triphosphate + 2 Adenosyl cobyrinate a,c diamide + [Oxidized NADPH---hemoprotein reductase] (R12184, EC 2.5.1.17). Catalysed by cob(I)alamin adenosyltransferase: FNA67_19440; cob(I)alamin adenosyltransferase: cobO (FNA67_01985).
2) Adenosyl cobyrinate a,c diamide => Adenosyl cobyrinate hexaamide. Adenosyl cobyrinate a,c diamide + 4 L-Glutamine + 4 ATP + 4 H2O <=> Adenosyl cobyrinate hexaamide + 4 L-Glutamate + 4 Orthophosphate + 4 ADP (R05225, EC 6.3.5.10). Catalysed by adenosylcobyric acid synthase: FNA67_00735.
3) Adenosyl cobyrinate hexaamide => Adenosyl cobinamide. ATP + Adenosyl cobyrinate hexaamide + (R)-1-Aminopropan-2-ol <=> ADP + Orthophosphate + Adenosyl cobinamide (R07302, EC 6.3.1.10). Catalysed by adenosylcobinamide-phosphate synthase: cobD (FNA67_00730).
4) Adenosyl cobinamide => Adenosyl cobinamide phosphate. Adenosyl cobinamide + ATP <=> Adenosyl cobinamide phosphate + ADP (R05221, EC 2.7.1.156). Catalysed by adenosylcobinamide kinase / adenosylcobinamide-phosphate guanylyltransferase: cobU (FNA67_00725). Alternatively: Adenosyl cobinamide + GTP <=> Adenosyl cobinamide phosphate + GDP (R06558, EC 2.7.1.156). Catalysed by adenosylcobinamide kinase / adenosylcobinamide-phosphate guanylyltransferase: cobU.
- Alternative to steps 3-4: Adenosyl cobyrinate hexaamide => Adenosyl cobinamide phosphate. Adenosyl cobyrinate hexaamide + D-1-Aminopropan-2-ol O-phosphate + ATP <=> Adenosyl cobinamide phosphate + ADP + Orthophosphate (R06529, EC 6.3.1.10). Catalysed by adenosylcobinamide-phosphate synthase: cobD.
5) Adenosyl cobinamide phosphate => Adenosine-GDP-cobinamide. Adenosyl cobinamide phosphate + GTP <=> Adenosine-GDP-cobinamide + Diphosphate (R05222, EC 2.7.7.62). Catalysed by adenosylcobinamide kinase / adenosylcobinamide-phosphate guanylyltransferase: cobU.
6) New starting compound: Dimethylbenzimidazole => N1-(5-Phospho-alpha-D-ribosyl)-5,6-dimethylbenzimidazole. Nicotinate D-ribonucleotide + Dimethylbenzimidazole <=> Nicotinate + N1-(5-Phospho-alpha-D-ribosyl)-5,6-dimethylbenzimidazole + H+ (R04148, EC 2.4.2.21). Catalysed by nicotinate-nucleotide--dimethylbenzimidazole phosphoribosyltransferase: cobT (FNA67_06825).
7) N1-(5-Phospho-alpha-D-ribosyl)-5,6-dimethylbenzimidazole => alpha-Ribazole. Reaction R04594. No gene is listed for this step.
8) Adenosine-GDP-cobinamide + alpha-Ribazole => Cobamide coenzyme. Cobamide coenzyme + GMP <=> Adenosine-GDP-cobinamide + alpha-Ribazole (R05223, EC 2.7.8.26). Catalysed by adenosylcobinamide-GDP ribazoletransferase: cobS (FNA67_06820).

## Reaction sequence 9 (genes listed for only part of it)
1) Malonyl-[acyl-carrier protein] => Malonyl-[acp] methyl ester. Reaction R09543. No gene is listed for this step.
2) Malonyl-[acp] methyl ester => 3-Ketoglutaryl-[acp] methyl ester. Malonyl-[acp] methyl ester + Malonyl-[acyl-carrier protein] <=> 3-Ketoglutaryl-[acp] methyl ester + CO2 + Acyl-carrier protein (R10115, EC 2.3.1.179, 2.3.1.41). Catalysed by 3-oxoacyl-[acyl-carrier-protein] synthase I: fabB (FNA67_21725); 3-oxoacyl-[acyl-carrier-protein] synthase II: fabF (FNA67_08710), fabF (FNA67_13975).
3) 3-Ketoglutaryl-[acp] methyl ester => 3-Hydroxyglutaryl-[acp] methyl ester. 3-Ketoglutaryl-[acp] methyl ester + NADPH + H+ <=> 3-Hydroxyglutaryl-[acp] methyl ester + NADP+ (R10116, EC 1.1.1.100). Catalysed by 3-oxoacyl-[acyl-carrier protein] reductase: FNA67_03640, FNA67_04265, FNA67_07355, fabG (FNA67_08700), FNA67_11225, FNA67_16245, FNA67_17460.
4) 3-Hydroxyglutaryl-[acp] methyl ester => Enoylglutaryl-[acp] methyl ester. 3-Hydroxyglutaryl-[acp] methyl ester <=> Enoylglutaryl-[acp] methyl ester + H2O (R10117, EC 4.2.1.59). Catalysed by 3-hydroxyacyl-[acyl-carrier-protein] dehydratase: fabZ (FNA67_10085).
5) Enoylglutaryl-[acp] methyl ester => Glutaryl-[acp] methyl ester. Enoylglutaryl-[acp] methyl ester + NADPH + H+ <=> Glutaryl-[acp] methyl ester + NADP+ (R10118, EC 1.3.1.10). Catalysed by enoyl-[acyl-carrier protein] reductase I: fabI (FNA67_05525).
6) Glutaryl-[acp] methyl ester => 3-Ketopimeloyl-[acp] methyl ester. Glutaryl-[acp] methyl ester + Malonyl-[acyl-carrier protein] <=> 3-Ketopimeloyl-[acp] methyl ester + CO2 + Acyl-carrier protein (R10119, EC 2.3.1.179, 2.3.1.41). Catalysed by 3-oxoacyl-[acyl-carrier-protein] synthase I: fabB; 3-oxoacyl-[acyl-carrier-protein] synthase II: fabF.
7) 3-Ketopimeloyl-[acp] methyl ester => 3-Hydroxypimeloyl-[acp] methyl ester. 3-Ketopimeloyl-[acp] methyl ester + NADPH + H+ <=> 3-Hydroxypimeloyl-[acp] methyl ester + NADP+ (R10120, EC 1.1.1.100). Catalysed by 3-oxoacyl-[acyl-carrier protein] reductase: FNA67_03640, FNA67_04265, FNA67_07355, fabG, FNA67_11225, FNA67_16245, FNA67_17460.
8) 3-Hydroxypimeloyl-[acp] methyl ester => Enoylpimeloyl-[acp] methyl ester. 3-Hydroxypimeloyl-[acp] methyl ester <=> Enoylpimeloyl-[acp] methyl ester + H2O (R10121, EC 4.2.1.59). Catalysed by 3-hydroxyacyl-[acyl-carrier-protein] dehydratase: fabZ.
9) Enoylpimeloyl-[acp] methyl ester => Pimeloyl-[acyl-carrier protein] methyl ester. Enoylpimeloyl-[acp] methyl ester + NADPH + H+ <=> Pimeloyl-[acyl-carrier protein] methyl ester + NADP+ (R10122, EC 1.3.1.10). Catalysed by enoyl-[acyl-carrier protein] reductase I: fabI.
10) Pimeloyl-[acyl-carrier protein] methyl ester => Pimeloyl-[acyl-carrier protein]. Reaction R09725. No gene is listed for this step.

## Reaction sequence 10
1) L-Glutamine => Carbamoyl phosphate. 2 ATP + L-Glutamine + HCO3- + H2O <=> 2 ADP + Orthophosphate + L-Glutamate + Carbamoyl phosphate (R00575, EC 6.3.5.5). Catalysed by carbamoyl-phosphate synthase large subunit: carB (FNA67_15695); carbamoyl-phosphate synthase small subunit: carA (FNA67_15630).
2) Carbamoyl phosphate => N-Carbamoyl-L-aspartate. Carbamoyl phosphate + L-Aspartate <=> Orthophosphate + N-Carbamoyl-L-aspartate (R01397, EC 2.1.3.2). Catalysed by aspartate carbamoyltransferase catalytic subunit: FNA67_12930.
3) N-Carbamoyl-L-aspartate => (S)-Dihydroorotate. (S)-Dihydroorotate + H2O <=> N-Carbamoyl-L-aspartate (R01993, EC 3.5.2.3). Catalysed by dihydroorotase: FNA67_05495, FNA67_10480, FNA67_12935.
4) (S)-Dihydroorotate => Orotate. (S)-Dihydroorotate + Quinone <=> Orotate + Hydroquinone (R01868, EC 1.3.5.2). Catalysed by dihydroorotate dehydrogenase: FNA67_04010.
5) Orotate + 5-Phospho-alpha-D-ribose 1-diphosphate => Orotidine 5'-phosphate. Orotidine 5'-phosphate + Diphosphate <=> Orotate + 5-Phospho-alpha-D-ribose 1-diphosphate (R01870, EC 2.4.2.10). Catalysed by orotate phosphoribosyltransferase: FNA67_09245.
6) Orotidine 5'-phosphate => UMP. Orotidine 5'-phosphate <=> UMP + CO2 (R00965, EC 4.1.1.23). Catalysed by orotidine-5'-phosphate decarboxylase: pyrF (FNA67_21150).

## Reaction sequence 11 (genes listed for only part of it)
1) Chorismate <=> 4-Hydroxybenzoate. Reaction R01302. No gene is listed for this step.
2) 4-Hydroxybenzoate + all-trans-Polyprenyl diphosphate => 4-Hydroxy-3-polyprenylbenzoate. all-trans-Polyprenyl diphosphate + 4-Hydroxybenzoate <=> 4-Hydroxy-3-polyprenylbenzoate + Diphosphate (R05000, EC 2.5.1.39). Catalysed by 4-hydroxybenzoate polyprenyltransferase: FNA67_05175.
3) 4-Hydroxy-3-polyprenylbenzoate => 2-Polyprenylphenol. Reaction R04985. No gene is listed for this step.
4) 2-Polyprenylphenol => 2-Polyprenyl-6-hydroxyphenol. Reaction R08768. No gene is listed for this step.
5) 2-Polyprenyl-6-hydroxyphenol => 2-Polyprenyl-6-methoxyphenol. 2-Polyprenyl-6-hydroxyphenol + S-Adenosyl-L-methionine <=> 2-Polyprenyl-6-methoxyphenol + S-Adenosyl-L-homocysteine (R08769, EC 2.1.1.222). Catalysed by 2-polyprenyl-6-hydroxyphenyl methylase / 3-demethylubiquinone-9 3-methyltransferase: ubiG (FNA67_18965).
6) 2-Polyprenyl-6-methoxyphenol => 2-Methoxy-6-all-trans-polyprenyl-1,4-benzoquinol. 2-Polyprenyl-6-methoxyphenol + Oxygen <=> 2-Methoxy-6-all-trans-polyprenyl-1,4-benzoquinol + H2O (R12658, EC 1.14.13.-). Catalysed by 2-octaprenyl-6-methoxyphenol hydroxylase: FNA67_10255, FNA67_20950.
7) 2-Methoxy-6-all-trans-polyprenyl-1,4-benzoquinol => 5-Methoxy-2-methyl-3-(all-trans-polyprenyl)benzene-1,4-diol. S-Adenosyl-L-methionine + 2-Methoxy-6-all-trans-polyprenyl-1,4-benzoquinol <=> S-Adenosyl-L-homocysteine + 5-Methoxy-2-methyl-3-(all-trans-polyprenyl)benzene-1,4-diol (R09737, EC 2.1.1.201). Catalysed by demethylmenaquinone methyltransferase / 2-methoxy-6-polyprenyl-1,4-benzoquinol methylase: ubiE (FNA67_21755).
8) 5-Methoxy-2-methyl-3-(all-trans-polyprenyl)benzene-1,4-diol => 3-Demethylubiquinol. Reaction R12067. No gene is listed for this step.
9) 3-Demethylubiquinol => Ubiquinol. S-Adenosyl-L-methionine + 3-Demethylubiquinol <=> S-Adenosyl-L-homocysteine + Ubiquinol (R12657, EC 2.1.1.64). Catalysed by 2-polyprenyl-6-hydroxyphenyl methylase / 3-demethylubiquinone-9 3-methyltransferase: ubiG.

## Reaction sequence 12 (genes listed for only part of it)
1) D-Erythrose 4-phosphate <=> 4-Phospho-D-erythronate. Reaction R01825. No gene is listed for this step.
2) 4-Phospho-D-erythronate <=> 2-Oxo-3-hydroxy-4-phosphobutanoate. Reaction R04210. No gene is listed for this step.
3) 2-Oxo-3-hydroxy-4-phosphobutanoate <=> O-Phospho-4-hydroxy-L-threonine. O-Phospho-4-hydroxy-L-threonine + 2-Oxoglutarate <=> 2-Oxo-3-hydroxy-4-phosphobutanoate + L-Glutamate (R05085, EC 2.6.1.52). Catalysed by phosphoserine aminotransferase: FNA67_17750.
4) O-Phospho-4-hydroxy-L-threonine => 2-Amino-3-oxo-4-phosphonooxybutyrate. O-Phospho-4-hydroxy-L-threonine + NAD+ <=> 2-Amino-3-oxo-4-phosphonooxybutyrate + NADH + H+ (R05681, EC 1.1.1.262). Catalysed by 4-hydroxythreonine-4-phosphate dehydrogenase: pdxA (FNA67_08755).
5) 2-Amino-3-oxo-4-phosphonooxybutyrate => 3-Amino-2-oxopropyl phosphate. 2-Amino-3-oxo-4-phosphonooxybutyrate <=> 3-Amino-2-oxopropyl phosphate + CO2 (R07406, EC 1.1.1.262). Catalysed by 4-hydroxythreonine-4-phosphate dehydrogenase: pdxA.
6) 3-Amino-2-oxopropyl phosphate => Pyridoxine phosphate. 3-Amino-2-oxopropyl phosphate + 1-Deoxy-D-xylulose 5-phosphate <=> Pyridoxine phosphate + Orthophosphate + 2 H2O (R05838, EC 2.6.99.2). Catalysed by pyridoxine 5-phosphate synthase: FNA67_14560.
7) Pyridoxine phosphate => Pyridoxal phosphate. Pyridoxine phosphate + Oxygen <=> Hydrogen peroxide + Pyridoxal phosphate (R00278, EC 1.4.3.5). Catalysed by pyridoxamine 5'-phosphate oxidase: pdxH (FNA67_05575).

## Reaction sequence 13 (genes listed for only part of it)
1) L-Aspartate => Iminoaspartate. Reaction R00481 or R07410 or R07407. No gene is listed for this step.
2) Iminoaspartate => Quinolinate. Quinolinate + 2 H2O + Orthophosphate <=> Iminoaspartate + Glycerone phosphate (R04292, EC 2.5.1.72). Catalysed by quinolinate synthase: nadA (FNA67_18500).
3) Quinolinate => Nicotinate D-ribonucleotide. Nicotinate D-ribonucleotide + Diphosphate + CO2 <=> Quinolinate + 5-Phospho-alpha-D-ribose 1-diphosphate (R03348, EC 2.4.2.19). Catalysed by nicotinate-nucleotide pyrophosphorylase (carboxylating): nadC (FNA67_06970).
4) Nicotinate D-ribonucleotide => Deamino-NAD+. ATP + Nicotinate D-ribonucleotide <=> Diphosphate + Deamino-NAD+ (R03005, EC 2.7.7.18). Catalysed by nicotinate-nucleotide adenylyltransferase: FNA67_19725.
5) Deamino-NAD+ => NAD+. ATP + Deamino-NAD+ + Ammonia <=> AMP + Diphosphate + NAD+ (R00189, EC 6.3.1.5). Catalysed by NAD+ synthase: FNA67_06885.

## Reaction sequence 14 (genes listed for only part of it)
1) IMP => N6-(1,2-Dicarboxyethyl)-AMP. GTP + IMP + L-Aspartate <=> GDP + Orthophosphate + N6-(1,2-Dicarboxyethyl)-AMP (R01135, EC 6.3.4.4). Catalysed by adenylosuccinate synthase: FNA67_17730.
2) N6-(1,2-Dicarboxyethyl)-AMP => AMP. N6-(1,2-Dicarboxyethyl)-AMP <=> Fumarate + AMP (R01083, EC 4.3.2.2). Catalysed by adenylosuccinate lyase: FNA67_13815.
3) AMP => ADP. ATP + AMP <=> 2 ADP (R00127, EC 2.7.4.3). Catalysed by adenylate kinase: FNA67_13235.
4) ADP => ATP. Reaction R00331. No gene is listed for this step.

## Reaction sequence 15 (genes listed for only part of it)
1) UMP <=> UDP. ATP + UMP <=> ADP + UDP (R00158, EC 2.7.4.22). Catalysed by uridylate kinase: FNA67_10050.
2) UDP <=> UTP. Reaction R00156. No gene is listed for this step.
3) UTP => CTP. ATP + UTP + Ammonia <=> ADP + Orthophosphate + CTP (R00571, EC 6.3.4.2). Catalysed by CTP synthase: FNA67_10220. Alternatively: ATP + UTP + L-Glutamine + H2O <=> ADP + Orthophosphate + CTP + L-Glutamate (R00573, EC 6.3.4.2). Catalysed by CTP synthase: FNA67_10220.
4) CTP <=> CDP. Reaction R00570. No gene is listed for this step.

## Reaction sequence 16 (genes listed for only part of it)
1) Tetrahydrofolate => 5,10-Methylenetetrahydrofolate. 5,10-Methylenetetrahydrofolate + Glycine + H2O <=> Tetrahydrofolate + L-Serine (R00945, EC 2.1.2.1). Catalysed by glycine hydroxymethyltransferase: FNA67_09360.
2) 5,10-Methylenetetrahydrofolate <=> 5,10-Methenyltetrahydrofolate. 5,10-Methylenetetrahydrofolate + NADP+ <=> 5,10-Methenyltetrahydrofolate + NADPH (R01220, EC 1.5.1.5). Catalysed by methylenetetrahydrofolate dehydrogenase (NADP+) / methenyltetrahydrofolate cyclohydrolase: folD (FNA67_10305).
3) 5,10-Methenyltetrahydrofolate <=> 10-Formyltetrahydrofolate. 5,10-Methenyltetrahydrofolate + H2O <=> 10-Formyltetrahydrofolate + H+ (R01655, EC 3.5.4.9). Catalysed by methylenetetrahydrofolate dehydrogenase (NADP+) / methenyltetrahydrofolate cyclohydrolase: folD.
4) 10-Formyltetrahydrofolate => Tetrahydrofolate. Reaction R00943. No gene is listed for this step.

## Reaction sequence 17 (genes listed for only part of it)
1) Pantothenate => D-4'-Phosphopantothenate. ATP + Pantothenate <=> ADP + D-4'-Phosphopantothenate (R03018, EC 2.7.1.33). Catalysed by type I pantothenate kinase: FNA67_21130.
2) D-4'-Phosphopantothenate => (R)-4'-Phosphopantothenoyl-L-cysteine. Reaction R04230 or R04231. No gene is listed for this step.
3) (R)-4'-Phosphopantothenoyl-L-cysteine => Pantetheine 4'-phosphate. Reaction R03269. No gene is listed for this step.
4) Pantetheine 4'-phosphate => Dephospho-CoA. ATP + Pantetheine 4'-phosphate <=> Diphosphate + Dephospho-CoA (R03035, EC 2.7.7.3). Catalysed by pantetheine-phosphate adenylyltransferase: coaD (FNA67_10985).
5) Dephospho-CoA => CoA. ATP + Dephospho-CoA <=> ADP + CoA (R00130, EC 2.7.1.24). Catalysed by dephospho-CoA kinase: coaE (FNA67_21070).

## Further reactions
- Riboflavin => FMN. ATP + Riboflavin <=> ADP + FMN (R00549, EC 2.7.1.26). Catalysed by riboflavin kinase: FNA67_04940; riboflavin kinase / FMN adenylyltransferase: FNA67_04755.
- FMN => FAD. ATP + FMN <=> Diphosphate + FAD (R00161, EC 2.7.7.2). Catalysed by riboflavin kinase / FMN adenylyltransferase: FNA67_04755.
- 4-Amino-5-hydroxymethyl-2-methylpyrimidine diphosphate + 2-(2-Carboxy-4-methylthiazol-5-yl)ethyl phosphate => Thiamin monophosphate. 4-Amino-5-hydroxymethyl-2-methylpyrimidine diphosphate + 2-(2-Carboxy-4-methylthiazol-5-yl)ethyl phosphate <=> Thiamin monophosphate + Diphosphate + CO2 (R10712, EC 2.5.1.3). Catalysed by thiamine-phosphate pyrophosphorylase: FNA67_18045.
- Demethylmenaquinol => Menaquinol. Demethylmenaquinol + S-Adenosyl-L-methionine <=> Menaquinol + S-Adenosyl-L-homocysteine (R09736, EC 2.1.1.163). Catalysed by demethylmenaquinone methyltransferase / 2-methoxy-6-polyprenyl-1,4-benzoquinol methylase: ubiE.
- Coproporphyrin III => Fe-coproporphyrin III. Fe-coproporphyrin III + 2 H+ <=> Coproporphyrin III + Fe2+ (R11329, EC 4.99.1.9). Catalysed by protoporphyrin/coproporphyrin ferrochelatase: FNA67_18440.
- 3-Hydroxy-L-kynurenine => 3-Hydroxyanthranilate. 3-Hydroxy-L-kynurenine + H2O <=> 3-Hydroxyanthranilate + L-Alanine (R02668, EC 3.7.1.3). Catalysed by kynureninase: FNA67_17290.
- Glycine => 5-Aminolevulinate. Succinyl-CoA + Glycine <=> 5-Aminolevulinate + CoA + CO2 (R00830, EC 2.3.1.37). Catalysed by 5-aminolevulinate synthase: hemA (FNA67_04080).
- Sirohydrochlorin => Siroheme. Siroheme + 2 H+ <=> Fe2+ + Sirohydrochlorin (R02864, EC 4.99.1.4). Catalysed by uroporphyrin-III C-methyltransferase / precorrin-2 dehydrogenase / sirohydrochlorin ferrochelatase: cobA.
- D-Glucose 1-phosphate => UDP-glucose. UTP + D-Glucose 1-phosphate <=> Diphosphate + UDP-glucose (R00289, EC 2.7.7.9). Catalysed by UTP--glucose-1-phosphate uridylyltransferase: galU (FNA67_12455), galU (FNA67_18400).
- UDP-glucose => UDP-glucuronate. UDP-glucose + H2O + 2 NAD+ <=> UDP-glucuronate + 2 NADH + 2 H+ (R00286, EC 1.1.1.22). Catalysed by UDPglucose 6-dehydrogenase: FNA67_00340.
- L-Gulonate => L-Gulono-1,4-lactone. L-Gulono-1,4-lactone + H2O <=> L-Gulonate (R02933, EC 3.1.1.17). Catalysed by gluconolactonase: FNA67_18625.
- 2-Dehydropantoate => (R)-Pantoate. (R)-Pantoate + NADP+ <=> 2-Dehydropantoate + NADPH + H+ (R02472, EC 1.1.1.169). Catalysed by 2-dehydropantoate 2-reductase: FNA67_06065.
- Thiamin monophosphate => Thiamine. Thiamin monophosphate + H2O <=> Thiamine + Orthophosphate (R02135, EC 3.1.3.1). Catalysed by alkaline phosphatase: phoA.
- Thiamine => Thiamin diphosphate. ATP + Thiamine <=> AMP + Thiamin diphosphate (R00619, EC 2.7.6.2). Catalysed by thiamine pyrophosphokinase: FNA67_17705.
- (2R)-3-Sulfolactate => 3-Sulfopyruvate. (2R)-3-Sulfolactate + NAD+ <=> 3-Sulfopyruvate + NADH + H+ (R07136, EC 1.1.1.337). Catalysed by L-2-hydroxycarboxylate dehydrogenase (NAD+): FNA67_12740.
- L-Valine <=> 3-Methyl-2-oxobutanoic acid. L-Valine + 2-Oxoglutarate <=> 3-Methyl-2-oxobutanoic acid + L-Glutamate (R01214, EC 2.6.1.42). Catalysed by branched-chain amino acid aminotransferase: FNA67_15955.
- 3-Aminopropanal => beta-Alanine. 3-Aminopropanal + NAD+ + H2O <=> beta-Alanine + NADH + H+ (R00904, EC 1.2.1.3). Catalysed by aldehyde dehydrogenase (NAD+): FNA67_00555, FNA67_03635.
- 2-Methyl-6-solanyl-1,4-benzoquinol => Plastoquinol-9. S-Adenosyl-L-methionine + 2-Methyl-6-solanyl-1,4-benzoquinol <=> S-Adenosyl-L-homocysteine + Plastoquinol-9 (R10709, EC 2.1.1.295). Catalysed by MPBQ/MSBQ methyltransferase: FNA67_00420.
- Chorismate => 4-Amino-4-deoxychorismate. Chorismate + L-Glutamine <=> 4-Amino-4-deoxychorismate + L-Glutamate (R01716, EC 2.6.1.85). Catalysed by para-aminobenzoate synthetase / 4-amino-4-deoxychorismate lyase: FNA67_21220.
- 4-Amino-4-deoxychorismate => 4-Aminobenzoate. 4-Amino-4-deoxychorismate <=> 4-Aminobenzoate + Pyruvate (R05553, EC 4.1.3.38). Catalysed by para-aminobenzoate synthetase / 4-amino-4-deoxychorismate lyase: FNA67_21220.
- 2-Methyl-6-phytylquinol => 2,3-Dimethyl-5-phytylquinol. 2-Methyl-6-phytylquinol + S-Adenosyl-L-methionine <=> 2,3-Dimethyl-5-phytylquinol + S-Adenosyl-L-homocysteine (R07501, EC 2.1.1.295). Catalysed by MPBQ/MSBQ methyltransferase: FNA67_00420.
- Phylloquinone => Phylloquinol. Phylloquinone + NADH + H+ <=> Phylloquinol + NAD+ (R03816, EC 1.6.5.2). Catalysed by NAD(P)H dehydrogenase (quinone): FNA67_14525; NAD(P)H dehydrogenase (quinone): FNA67_11325.
- Heme => Heme O. Heme + H2O + trans,trans-Farnesyl diphosphate <=> Heme O + Diphosphate (R07411, EC 2.5.1.141). Catalysed by heme o synthase: FNA67_05210.
- Heme O => Heme A. Heme O + H2O + 2 Acceptor <=> Heme A + 2 Reduced acceptor (R07412, EC 1.17.99.9). Catalysed by heme a synthase: FNA67_09830.
- GTP => 7,8-Dihydroneopterin 3'-triphosphate. GTP + H2O <=> 7,8-Dihydroneopterin 3'-triphosphate + Formate (R00424, EC 3.5.4.16). Catalysed by GTP cyclohydrolase IA: folE.
- 4-Methyl-5-(2-phosphooxyethyl)thiazole + 4-Amino-5-hydroxymethyl-2-methylpyrimidine diphosphate => Thiamin monophosphate. 4-Amino-5-hydroxymethyl-2-methylpyrimidine diphosphate + 4-Methyl-5-(2-phosphooxyethyl)thiazole <=> Diphosphate + Thiamin monophosphate (R03223, EC 2.5.1.3). Catalysed by thiamine-phosphate pyrophosphorylase: FNA67_18045.
- Menaquinone => Menaquinol. Menaquinone + H+ + NADH <=> Menaquinol + NAD+ (R02964, EC 1.6.5.2). Catalysed by NAD(P)H dehydrogenase (quinone): FNA67_14525; NAD(P)H dehydrogenase (quinone): FNA67_11325.
- NAD+ => NADP+. ATP + NAD+ <=> ADP + NADP+ (R00104, EC 2.7.1.23). Catalysed by NAD+ kinase: FNA67_13570.
- Dihydrofolate <=> Folate. Dihydrofolate + NAD+ <=> Folate + NADH + H+ (R02235, EC 1.5.1.3). Catalysed by dihydrofolate reductase: FNA67_14705.
- Folate => Tetrahydrofolate. Tetrahydrofolate + 2 NAD+ <=> Folate + 2 NADH + 2 H+ (R00937, EC 1.5.1.3). Catalysed by dihydrofolate reductase: FNA67_14705.
- Tetrahydrofolate <=> THF-L-glutamate. ATP + Tetrahydrofolate + L-Glutamate <=> ADP + Orthophosphate + THF-L-glutamate (R00942, EC 6.3.2.17). Catalysed by dihydrofolate synthase / folylpolyglutamate synthase: FNA67_02735.
- Folate => Tetrahydrofolate. Tetrahydrofolate + 2 NADP+ <=> Folate + 2 NADPH + 2 H+ (R00940, EC 1.5.1.3). Catalysed by dihydrofolate reductase: FNA67_14705.
- Dihydrofolate <=> Folate. Dihydrofolate + NADP+ <=> Folate + NADPH + H+ (R02236, EC 1.5.1.3). Catalysed by dihydrofolate reductase: FNA67_14705.
- UDP-glucuronate <=> UDP-D-galacturonate (R01385, EC 5.1.3.6). Catalysed by UDP-glucuronate 4-epimerase: FNA67_00355, FNA67_13530.
- Enzyme N6-(dihydrolipoyl)lysine <=> Enzyme N6-(lipoyl)lysine. Enzyme N6-(dihydrolipoyl)lysine + NAD+ <=> Enzyme N6-(lipoyl)lysine + NADH + H+ (R07618, EC 1.8.1.4). Catalysed by dihydrolipoyl dehydrogenase: lpdA (FNA67_10840), FNA67_20680.
- L-Methionine => S-Adenosyl-L-methionine. Orthophosphate + Diphosphate + S-Adenosyl-L-methionine <=> ATP + L-Methionine + H2O (R00177, EC 2.5.1.6). Catalysed by S-adenosylmethionine synthetase: FNA67_21485.
- Nicotinamide => Nicotinate. Nicotinamide + H2O <=> Nicotinate + Ammonia (R01268, EC 3.5.1.19). Catalysed by nicotinamidase/pyrazinamidase: FNA67_21230.
- Nicotinate => Nicotinate D-ribonucleotide. Nicotinate D-ribonucleotide + Diphosphate + ADP + Orthophosphate <=> Nicotinate + 5-Phospho-alpha-D-ribose 1-diphosphate + ATP + H2O + H+ (R01724, EC 6.3.4.21). Catalysed by nicotinate phosphoribosyltransferase: pncB (FNA67_03680).
- Cob(I)alamin => Cobamide coenzyme. ATP + Cob(I)alamin <=> Triphosphate + Cobamide coenzyme (R01492, EC 2.5.1.17). Catalysed by cob(I)alamin adenosyltransferase: FNA67_19440; cob(I)alamin adenosyltransferase: cobO.
- L-Cysteine => [Enzyme]-S-sulfanylcysteine. [Enzyme]-cysteine + L-Cysteine <=> [Enzyme]-S-sulfanylcysteine + L-Alanine (R07460, EC 2.8.1.7). Catalysed by cysteine desulfurase: FNA67_11890.
- 7,8-Dihydrobiopterin => Tetrahydrobiopterin. Tetrahydrobiopterin + NADP+ <=> 7,8-Dihydrobiopterin + NADPH + H+ (R11765, EC 1.5.1.3). Catalysed by dihydrofolate reductase: FNA67_14705.
- THF-polyglutamate <=> THF-polyglutamate. ATP + THF-polyglutamate(n) + L-Glutamate <=> ADP + Orthophosphate + THF-polyglutamate(n+1) (R04241, EC 6.3.2.17). Catalysed by dihydrofolate synthase / folylpolyglutamate synthase: FNA67_02735.

The pathway described above: Biosynthesis of cofactors - Paradevosia tibetensis
KEGG pathway yti01240
Class: Pathway map

## Modules complete in this genome
- Tetrahydrofolate biosynthesis, GTP => THF (M00126)
- Glutathione biosynthesis, glutamate => glutathione (M00118)
- Lipoic acid biosynthesis, plants and bacteria, octanoyl-ACP => dihydrolipoyl-E2/H (M00881)
- Molybdenum cofactor biosynthesis, GTP => molybdenum cofactor (M00880)
